Naphthalene degradation in Staphylococcus aureus HI010B
Subsystem of AGORA2 Staphylococcus aureus HI010B, a genome-scale metabolic model of Staphylococcus aureus HI010B, version 2.01. It holds 3 reactions and 1 gene.

1. salicylate,NADH:oxygen oxidoreductase, EC 1.14.13.1
   4-Hydroxymethylsalicylate + 2 H+ + NADH + O2 -> 4-Hydroxymethylcatechol + CO2 + H2O + NAD+  (cytosol)
   Genes: SUY_RS15680
   MetaNetX MNXR74932

2. salicylate,NADH:oxygen oxidoreductase, EC 1.14.13.1
   2 H+ + m-Cresotic acid + NADH + O2 -> 4-Methylcatechol + CO2 + H2O + NAD+  (cytosol)
   Genes: SUY_RS15680
   MetaNetX MNXR60327

3. salicylate,NADH:oxygen oxidoreductase, EC 1.14.13.1
   3-Methylsalicylate + 2 H+ + NADH + O2 -> 3-Methylcatechol + CO2 + H2O + NAD+  (cytosol)
   Genes: SUY_RS15680
   MetaNetX MNXR60320